L_lactis_3A (DriesClose/Validation-PaRMMoSaHN): guanosine deoxyribonucleotides de novo biosynthesis II
Organism: an organism or community that the file does not name
21 reactions and 4 genes.

1. ATP:2'-deoxy-5-hydroxymethylcytidine-5'-diphosphate phosphotransferase, EC 2.7.4.6
   ATP + 2'-Deoxy-5-hydroxymethylcytidine-5'-diphosphate ⇌ ADP + 2'-Deoxy-5-hydroxymethylcytidine-5'-triphosphate  (cytosol)
   Genes: EABAIN_11480

2. ATP:UDP phosphotransferase, EC 2.7.4.6
   ATP + UDP ⇌ ADP + UTP  (cytosol)
   Genes: EABAIN_11480

3. Anaerobic Uridine desoxribonucleotide-triphosphate reductase, EC 1.1.98.6
   H+ + UTP + Formate → H2O + CO2 + dUTP  (cytosol)
   Genes: EABAIN_01565

4. ATP:dUDP phosphotransferase, EC 2.7.4.6
   ATP + dUDP ⇌ ADP + dUTP  (cytosol)
   Genes: EABAIN_11480

5. ATP:GDP phosphotransferase, EC 2.7.4.6
   ATP + GDP ⇌ ADP + GTP  (cytosol)
   Genes: EABAIN_11480

6. ATP:nucleoside-diphosphate phosphotransferase, EC 2.7.4.6
   ATP + NDP ⇌ ADP + NTP  (cytosol)
   Genes: EABAIN_11480

7. ATP:CDP phosphotransferase, EC 2.7.4.6
   ATP + CDP ⇌ ADP + CTP  (cytosol)
   Genes: EABAIN_11480

8. Anaerobic Cytosine desoxribonucleotide-triphosphate reductase, EC 1.1.98.6
   H+ + Formate + CTP → H2O + CO2 + dCTP  (cytosol)
   Genes: EABAIN_01565

9. ATP:dCDP phosphotransferase, EC 2.7.4.6
   ATP + dCDP ⇌ ADP + dCTP  (cytosol)
   Genes: EABAIN_11480

10. ATP:IDP phosphotransferase, EC 2.7.4.6
   ATP + IDP ⇌ ADP + ITP  (cytosol)
   Genes: EABAIN_11480

11. ATP:dTDP phosphotransferase, EC 2.7.4.6
   ATP + dTDP ⇌ ADP + TTP  (cytosol)
   Genes: EABAIN_11480

12. ATP:dIDP phosphotransferase, EC 2.7.4.6
   ATP + dIDP ⇌ ADP + dITP  (cytosol)
   Genes: EABAIN_11480

13. Anaerobic Adenosine desoxribonucleotide-triphosphate reductase, EC 1.1.98.6
   H+ + ATP + Formate → H2O + CO2 + dATP  (cytosol)
   Genes: EABAIN_01565

14. ATP:dADP phosphotransferase, EC 2.7.4.6
   ATP + dADP ⇌ ADP + dATP  (cytosol)
   Genes: EABAIN_11480

15. Anaerobic Guanine desoxribonucleotide-triphosphate reductase, EC 1.1.98.6
   H+ + Formate + GTP → H2O + CO2 + dGTP  (cytosol)
   Genes: EABAIN_01565

16. ATP:dGDP phosphotransferase, EC 2.7.4.6
   ATP + dGDP ⇌ ADP + dGTP  (cytosol)
   Genes: EABAIN_11480

17. 2'-Deoxyadenosine 5'-diphosphate:oxidized-thioredoxin 2'-oxidoreductase, EC 1.17.4.1
   ADP + trdrd → H2O + dADP + trdox  (cytosol)
   Genes: EABAIN_05545 and EABAIN_05550

18. 2'-Deoxyribonucleoside diphosphate:oxidized-thioredoxin 2'-oxidoreductase, EC 1.17.4.1
   H2O + trdox + 2'-Deoxyribonucleoside diphosphate ⇌ trdrd + Ribonucleoside diphosphate  (cytosol)
   Genes: EABAIN_05545 and EABAIN_05550

19. 2'-Deoxyguanosine 5'-diphosphate:oxidized-thioredoxin 2'-oxidoreductase, EC 1.17.4.1
   GDP + trdrd → H2O + dGDP + trdox  (cytosol)
   Genes: EABAIN_05545 and EABAIN_05550

20. 2'-Deoxyuridine 5'-diphosphate:oxidized-thioredoxin 2'-oxidoreductase, EC 1.17.4.1
   UDP + trdrd → H2O + dUDP + trdox  (cytosol)
   Genes: EABAIN_05545 and EABAIN_05550

21. 2'-Deoxycytidine diphosphate:oxidized-thioredoxin 2'-oxidoreductase, EC 1.17.4.1
   CDP + trdrd → H2O + dCDP + trdox  (cytosol)
   Genes: EABAIN_05545 and EABAIN_05550